# Butanoate metabolism - Klebsiella pneumoniae subsp. pneumoniae KPNIH10
KEGG pathway kpc00650
Organism: Klebsiella pneumoniae subsp. pneumoniae KPNIH10 (Prokaryotes > Bacteria > Enterobacteria > Klebsiella)
The steps and any description are KEGG's general ones. This genome's genes are matched to them by orthology.
Class: Metabolism > Carbohydrate metabolism

GABA (gamma-Aminobutyrate) shunt (module M00027, partly present):
1. L-Glutamate => 4-Aminobutanoate. Reaction R00261. No gene is listed for this step.
2. 4-Aminobutanoate <=> Succinate semialdehyde. 4-Aminobutanoate + 2-Oxoglutarate <=> Succinate semialdehyde + L-Glutamate (R01648, EC 2.6.1.19). Catalysed by 4-aminobutyrate aminotransferase: KPNIH10_24785; 4-aminobutyrate aminotransferase / (S)-3-amino-2-methylpropionate transaminase / 5-aminovalerate transaminase: KPNIH10_04930.
3. Succinate semialdehyde => Succinate. Succinate semialdehyde + NAD+ + H2O <=> Succinate + NADH + H+ (R00713, EC 1.2.1.16, 1.2.1.24). Catalysed by succinate-semialdehyde dehydrogenase / glutarate-semialdehyde dehydrogenase: KPNIH10_03165, gabD (KPNIH10_04935), gabD (KPNIH10_09450); succinate-semialdehyde dehydrogenase: KPNIH10_12775. Alternatively: Succinate semialdehyde + NADP+ + H2O <=> Succinate + NADPH + H+ (R00714, EC 1.2.1.16, 1.2.1.79). Catalysed by succinate-semialdehyde dehydrogenase / glutarate-semialdehyde dehydrogenase: KPNIH10_03165, gabD; succinate-semialdehyde dehydrogenase: KPNIH10_12775.

Further reactions:
* Acetyl-CoA <=> Acetoacetyl-CoA. 2 Acetyl-CoA <=> CoA + Acetoacetyl-CoA (R00238, EC 2.3.1.9). Catalysed by acetyl-CoA C-acetyltransferase: KPNIH10_13100, KPNIH10_14980, KPNIH10_21590.
* Acetoacetate <=> (R)-3-Hydroxybutanoate. (R)-3-Hydroxybutanoate + NAD+ <=> Acetoacetate + NADH + H+ (R01361, EC 1.1.1.30). Catalysed by 3-hydroxybutyrate dehydrogenase: KPNIH10_14995.
* Acetoacetate <=> Acetoacetyl-CoA. Succinyl-CoA + Acetoacetate <=> Succinate + Acetoacetyl-CoA (R00410, EC 2.8.3.5). Catalysed by 3-oxoacid CoA-transferase subunit A: KPNIH10_14970; 3-oxoacid CoA-transferase subunit B: KPNIH10_14975.
* Succinate <=> Fumarate. Quinone + Succinate <=> Hydroquinone + Fumarate (R02164, EC 1.3.5.1). Catalysed by succinate dehydrogenase flavoprotein subunit: sdhA (KPNIH10_07840); succinate dehydrogenase iron-sulfur subunit: sdhB (KPNIH10_07845); succinate dehydrogenase cytochrome b subunit: sdhC (KPNIH10_07830); succinate dehydrogenase membrane anchor subunit: sdhD (KPNIH10_07835); succinate dehydrogenase flavoprotein subunit: KPNIH10_02070; succinate dehydrogenase iron-sulfur subunit: KPNIH10_02065; succinate dehydrogenase subunit C: KPNIH10_02060; succinate dehydrogenase subunit D: KPNIH10_02055.
* (R)-Malate <=> Pyruvate. (R)-Malate + NAD+ <=> Pyruvate + CO2 + NADH + H+ (R00215, EC 1.1.1.83). Catalysed by tartrate dehydrogenase/decarboxylase / D-malate dehydrogenase: KPNIH10_09465, KPNIH10_10685.
* Pyruvate => Acetyl-CoA. Acetyl-CoA + Formate <=> CoA + Pyruvate (R00212, EC 2.3.1.54). Catalysed by formate C-acetyltransferase: KPNIH10_09090, KPNIH10_16210.
* Pyruvate => (S)-2-Acetolactate. (S)-2-Acetolactate + CO2 <=> 2 Pyruvate (R00226, EC 2.2.1.6). Catalysed by acetolactate synthase I/II/III large subunit: KPNIH10_00615, KPNIH10_04035, KPNIH10_15010, KPNIH10_20720, KPNIH10_22045, KPNIH10_26060; acetolactate synthase I/III small subunit: ilvH (KPNIH10_04040), KPNIH10_26055; acetolactate synthase II small subunit: ilvM (KPNIH10_00620).
* (S)-2-Acetolactate => (R)-Acetoin. (S)-2-Acetolactate <=> (R)-Acetoin + CO2 (R02948, EC 4.1.1.5). Catalysed by acetolactate decarboxylase: KPNIH10_15005.
* (R)-Acetoin <=> (R,R)-Butane-2,3-diol. (R,R)-Butane-2,3-diol + NAD+ <=> (R)-Acetoin + NADH + H+ (R02946, EC 1.1.1.4). Catalysed by meso-butanediol dehydrogenase / (S,S)-butanediol dehydrogenase / diacetyl reductase: KPNIH10_07120, KPNIH10_15015.
* Diacetyl => (R)-Acetoin. (R)-Acetoin + NAD+ <=> Diacetyl + NADH + H+ (R02855, EC 1.1.1.303). Catalysed by meso-butanediol dehydrogenase / (S,S)-butanediol dehydrogenase / diacetyl reductase: KPNIH10_07120, KPNIH10_15015.
* Diacetyl => (S)-Acetoin. Diacetyl + NADH + H+ <=> (S)-Acetoin + NAD+ (R09078, EC 1.1.1.304). Catalysed by meso-butanediol dehydrogenase / (S,S)-butanediol dehydrogenase / diacetyl reductase: KPNIH10_07120, KPNIH10_15015.
* (S)-Acetoin <=> (S,S)-Butane-2,3-diol. (S,S)-Butane-2,3-diol + NAD+ <=> (S)-Acetoin + NADH + H+ (R03707, EC 1.1.1.76). Catalysed by meso-butanediol dehydrogenase / (S,S)-butanediol dehydrogenase / diacetyl reductase: KPNIH10_07120, KPNIH10_15015.
* Pyruvate => Acetyl-CoA. 2 Reduced ferredoxin + Acetyl-CoA + CO2 + 2 H+ <=> 2 Oxidized ferredoxin + Pyruvate + CoA (R01196, EC 1.2.7.1). Catalysed by pyruvate-ferredoxin/flavodoxin oxidoreductase: KPNIH10_11790.
* Butanal => Butanoyl-CoA. Butanal + CoA + NAD+ <=> Butanoyl-CoA + NADH + H+ (R01172, EC 1.2.1.10). Catalysed by acetaldehyde dehydrogenase / alcohol dehydrogenase: KPNIH10_15730; acetaldehyde dehydrogenase: KPNIH10_15305.
* Crotonoyl-CoA <=> (S)-3-Hydroxybutanoyl-CoA. (S)-3-Hydroxybutanoyl-CoA <=> Crotonoyl-CoA + H2O (R03026, EC 4.2.1.17). Catalysed by enoyl-CoA hydratase: KPNIH10_11885; 3-hydroxyacyl-CoA dehydrogenase / enoyl-CoA hydratase / 3-hydroxybutyryl-CoA epimerase: fadJ (KPNIH10_18500); 3-hydroxyacyl-CoA dehydrogenase / enoyl-CoA hydratase / 3-hydroxybutyryl-CoA epimerase / enoyl-CoA isomerase: fadB (KPNIH10_00985).
* (S)-3-Hydroxybutanoyl-CoA <=> Acetoacetyl-CoA. (S)-3-Hydroxybutanoyl-CoA + NAD+ <=> Acetoacetyl-CoA + NADH + H+ (R01975, EC 1.1.1.35). Catalysed by 3-hydroxyacyl-CoA dehydrogenase / enoyl-CoA hydratase / 3-hydroxybutyryl-CoA epimerase: fadJ; 3-hydroxyacyl-CoA dehydrogenase / enoyl-CoA hydratase / 3-hydroxybutyryl-CoA epimerase / enoyl-CoA isomerase: fadB.
* (S)-3-Hydroxybutanoyl-CoA <=> Acetoacetyl-CoA. (S)-3-Hydroxybutanoyl-CoA + NADP+ <=> Acetoacetyl-CoA + NADPH + H+ (R01976, EC 1.1.1.157). Catalysed by 3-hydroxybutyryl-CoA dehydrogenase: KPNIH10_11895, KPNIH10_14985.
* (S)-3-Hydroxybutanoyl-CoA <=> (R)-3-Hydroxybutanoyl-CoA (R03276, EC 5.1.2.3). Catalysed by 3-hydroxyacyl-CoA dehydrogenase / enoyl-CoA hydratase / 3-hydroxybutyryl-CoA epimerase: fadJ; 3-hydroxyacyl-CoA dehydrogenase / enoyl-CoA hydratase / 3-hydroxybutyryl-CoA epimerase / enoyl-CoA isomerase: fadB.
* Glutaconyl-1-CoA => Crotonoyl-CoA. Glutaconyl-1-CoA <=> Crotonoyl-CoA + CO2 (R03028, EC 1.3.8.6, 7.2.4.5). Catalysed by carboxybiotin decarboxylase: KPNIH10_03765.
* meso-2,3-Butanediol <=> (R)-Acetoin. meso-2,3-Butanediol + NAD+ <=> (R)-Acetoin + NADH + H+ (R10505, EC 1.1.1.-). Catalysed by meso-butanediol dehydrogenase / (S,S)-butanediol dehydrogenase / diacetyl reductase: KPNIH10_07120, KPNIH10_15015.

Compounds on the reference map, across all species:
Pyruvate; Acetyl-CoA; L-Glutamate; 2-Oxoglutarate; Succinate; Succinyl-CoA; Fumarate; Methanol; Butanoyl-CoA; Acetoacetate; Acetone; Succinate semialdehyde; Butanoic acid; Acetoacetyl-CoA; 4-Aminobutanoate; (S)-3-Hydroxy-3-methylglutaryl-CoA; (R)-Malate; Diacetyl; (R)-Acetoin; Crotonoyl-CoA; 4-Hydroxybutanoic acid; (R)-3-Hydroxybutanoate; (S)-3-Hydroxybutanoyl-CoA; Maleic acid; Butanal; (S)-Acetoin; Propan-2-ol; Vinylacetyl-CoA; Glutaconyl-1-CoA; Butanoylphosphate; 2-Hydroxyglutarate; (R,R)-Butane-2,3-diol; (S,S)-Butane-2,3-diol; 2-Hydroxyglutaryl-CoA; (R)-3-Hydroxybutanoyl-CoA; (R)-3-((R)-3-Hydroxybutanoyloxy)butanoate; (S)-2-Acetolactate; 1-Butanol; Poly-beta-hydroxybutyrate; 3-Butynoate; 3-Butyn-1-al; 3-Butyn-1-ol; 4-Hydroxybutyryl-CoA; Methyl acetate; meso-2,3-Butanediol; Propane; Butane

Related pathways:
* Glycolysis / Gluconeogenesis; Citrate cycle (TCA cycle); Alanine, aspartate and glutamate metabolism; Arginine and proline metabolism; Pyruvate metabolism; Vitamin B6 metabolism
